iGC535_Pyruvate (abzuniga22/gem3): Membrane Lipid Metabolism
Organism: Nitrosomonas europaea
16 reactions and 3 genes.

1. Acetyl-CoA acyltransferase (hexadecanoyl-CoA), (r)
   CoA + 3-Oxooctadecanoyl-CoA ⇌ Acetyl-CoA + Palmitoyl-CoA (n-C16:0CoA)  (cytosol)
   Genes: (ALW85_RS11820) or (ALW85_RS07980)
   Note: Reaction included by getModelFromHomology

2. Acetyl-CoA C-acetyltransferase, EC 2.3.1.9
   2 Acetyl-CoA ⇌ CoA + Acetoacetyl-CoA  (cytosol)
   Genes: (ALW85_RS11820) or (ALW85_RS07980)
   Note: Reaction included by getModelFromHomology

3. Acetyl-CoA C-acyltransferase (butanoyl-CoA) (r), EC 2.3.1.16, 2.3.1.9
   Acetyl-CoA + Butanoyl-CoA ⇌ CoA + 3-Oxohexanoyl-CoA  (cytosol)
   Genes: (ALW85_RS11820) or (ALW85_RS07980)
   Note: Reaction included by getModelFromHomology

4. Acetyl-CoA C-acyltransferase (hexanoyl-CoA) (r), EC 2.3.1.9
   Acetyl-CoA + Hexanoyl-CoA (n-C6:0CoA) ⇌ CoA + 3-Oxooctanoyl-CoA  (cytosol)
   Genes: (ALW85_RS11820) or (ALW85_RS07980)
   Note: Reaction included by getModelFromHomology

5. Acetyl-CoA C-acyltransferase (octanoyl-CoA) (r), EC 2.3.1.16, 2.3.1.9
   Acetyl-CoA + Octanoyl-CoA (n-C8:0CoA) ⇌ CoA + 3-Oxodecanoyl-CoA  (cytosol)
   Genes: (ALW85_RS11820) or (ALW85_RS07980)
   Note: Reaction included by getModelFromHomology

6. Acetyl-CoA C-acyltransferase (decanoyl-CoA) (r), EC 2.3.1.9
   Acetyl-CoA + Decanoyl-CoA (n-C10:0CoA) ⇌ CoA + 3-Oxododecanoyl-CoA  (cytosol)
   Genes: (ALW85_RS11820) or (ALW85_RS07980)
   Note: Reaction included by getModelFromHomology

7. Acetyl-CoA C-acyltransferase (dodecanoyl-CoA) (r), EC 2.3.1.16, 2.3.1.9
   Acetyl-CoA + Dodecanoyl-CoA (n-C12:0CoA) ⇌ CoA + 3-Oxotetradecanoyl-CoA  (cytosol)
   Genes: (ALW85_RS11820) or (ALW85_RS07980)
   Note: Reaction included by getModelFromHomology

8. Acetyl-CoA C-acyltransferase (tetradecanoyl-CoA) (r), EC 2.3.1.155, 2.3.1.16, 2.3.1.9
   Acetyl-CoA + Tetradecanoyl-CoA (n-C14:0CoA) ⇌ CoA + 3-Oxohexadecanoyl-CoA  (cytosol)
   Genes: (ALW85_RS11820) or (ALW85_RS07980)
   Note: Reaction included by getModelFromHomology

9. Acyl-CoA dehydrogenase (hexadecanoyl-CoA), EC 1.3.3.6, 1.3.8.7, 1.3.8.8
   FAD + Palmitoyl-CoA (n-C16:0CoA) ⇌ FADH2 + Trans-Hexadec-2-enoyl-CoA  (cytosol)
   Genes: ALW85_RS08085
   Note: Reaction included by getModelFromHomology

10. Acyl-CoA dehydrogenase (butanoyl-CoA), EC 1.3.3.6, 1.3.8.1, 1.3.8.7
   FAD + Butanoyl-CoA → FADH2 + Crotonoyl-CoA  (cytosol)
   Genes: ALW85_RS08085
   Note: Reaction included by getModelFromHomology

11. Acyl-CoA dehydrogenase (hexanoyl-CoA), EC 1.3.99.3
   FAD + Hexanoyl-CoA (n-C6:0CoA) ⇌ FADH2 + Trans-Hex-2-enoyl-CoA  (cytosol)
   Genes: ALW85_RS08085
   Note: Reaction included by getModelFromHomology

12. Acyl-CoA dehydrogenase (octanoyl-CoA), EC 1.3.3.6, 1.3.8.7, 1.3.8.8
   FAD + Octanoyl-CoA (n-C8:0CoA) ⇌ FADH2 + Trans-Oct-2-enoyl-CoA  (cytosol)
   Genes: ALW85_RS08085
   Note: Reaction included by getModelFromHomology

13. Acyl-CoA dehydrogenase (decanoyl-CoA), EC 1.3.99.3
   FAD + Decanoyl-CoA (n-C10:0CoA) ⇌ FADH2 + Trans-Dec-2-enoyl-CoA  (cytosol)
   Genes: ALW85_RS08085
   Note: Reaction included by getModelFromHomology

14. Acyl-CoA dehydrogenase (dodecanoyl-CoA), EC 1.3.3.6, 1.3.8.7, 1.3.8.8
   FAD + Dodecanoyl-CoA (n-C12:0CoA) ⇌ FADH2 + Trans-Dodec-2-enoyl-CoA  (cytosol)
   Genes: ALW85_RS08085
   Note: Reaction included by getModelFromHomology

15. Acyl-CoA dehydrogenase (tetradecanoyl-CoA), EC 1.3.3.6, 1.3.8.7, 1.3.8.8
   FAD + Tetradecanoyl-CoA (n-C14:0CoA) ⇌ FADH2 + Trans-Tetradec-2-enoyl-CoA  (cytosol)
   Genes: ALW85_RS08085
   Note: Reaction included by getModelFromHomology

16. Acyl-CoA dehydrogenase (octadecanoyl-CoA)
   FAD + Stearoyl-CoA (n-C18:0CoA) ⇌ FADH2 + Trans-Octadec-2-enoyl-CoA  (cytosol)
   Genes: ALW85_RS08085
   Note: Reaction included by getModelFromHomology